One subsystem of AGORA 1.03 Vibrio fluvialis 560, a genome-scale metabolic model of Vibrio fluvialis 560: 10 reactions and 16 genes.

reaction | equation | compartment | EC | gene rule | PMID
glutamate racemase | D-Glutamate <=> L-glutamate(1-) | cytosol | 5.1.1.3 | ((g.244760.CDS.2289)) or ((g.244760.CDS.3992)) | -
4-aminobutyrate transaminase | 4-Aminobutanoate + 2-Oxoglutarate <=> L-glutamate(1-) + Succinic semialdehyde | cytosol | - | g.244760.CDS.3956 or g.244760.CDS.415 | -
L-Alanine Transaminase | 2-Oxoglutarate + L-alanine <=> L-glutamate(1-) + pyruvate | cytosol | 2.6.1.2 | - | -
Glutamine Synthetase | ATP + L-glutamate(1-) + Ammonium => ADP + L-glutamine + H+ + phosphate | cytosol | 6.3.1.2 | g.244760.CDS.4277 | -
glutaminase | L-glutamine + H2O => L-glutamate(1-) + Ammonium | cytosol | 1.4.1.13, 1.4.7.1, 3.5.1.2 | g.244760.CDS.1282 | -
Glutamate Decarboxylase | L-glutamate(1-) + H+ => 4-Aminobutanoate + CO2 | cytosol | 4.1.1.15 | ((g.244760.CDS.851)) or ((g.244760.CDS.501)) | -
glutamate dehydrogenase (NAD) | L-glutamate(1-) + H2O + NAD+ => 2-Oxoglutarate + H+ + NADH + Ammonium | cytosol | 1.4.1.2, 1.4.1.3, 1.4.1.4 | g.244760.CDS.2327 | -
L-Glutamate:NADP+ oxidoreductase (transaminating) | 2 L-glutamate(1-) + NADP+ <=> 2-Oxoglutarate + L-glutamine + H+ + NADPH | cytosol | - | (g.244760.CDS.3059 or g.244760.CDS.3926 or g.244760.CDS.3381) and (g.244760.CDS.3056 or g.244760.CDS.2588 or g.244760.CDS.3174) | -
1-pyrroline-5-carboxylate dehydrogenase | 1-Pyrroline-5-carboxylate + 2 H2O + NAD+ => L-glutamate(1-) + H+ + NADH | cytosol | 1.2.1.88, 1.5.1.12 | g.244760.CDS.2593 | -
1-pyrroline-5-carboxylate dehydrogenase | L-Glutamate 5-semialdehyde + H2O + NAD+ => L-glutamate(1-) + 2 H+ + NADH | cytosol | 1.2.1.88, 1.5.1.12 | g.244760.CDS.2593 | -

Subsystem: Glutamate metabolism